Purine catabolism in Streptococcus pneumoniae 2081685
Subsystem of AGORA2 Streptococcus pneumoniae 2081685, a genome-scale metabolic model of Streptococcus pneumoniae 2081685, version 2.01. It holds 7 reactions and 6 genes.

1. 5aizc decarboxylase, EC 4.1.1.21
   5-amino-1-(5-phospho-D-ribosyl)imidazole-4-carboxylate + H+ -> 5-amino-1-(5-phospho-D-ribosyl)imidazole + CO2  (cytosol)
   Genes: (AMCSP10_RS07615 and AMCSP10_RS07620) or AMCSP10_RS07620 or AMCSP10_RS07615

2. Purine-Nucleoside Phosphorylase (Deoxyadenosine), EC 2.4.2.1
   2-deoxyadenosine + phosphate <-> 2-Deoxy-D-ribose 1-phosphate + Adenine  (cytosol)
   Genes: AMCSP10_RS06090 or AMCSP10_RS06110

3. Purine-Nucleoside Phosphorylase (Deoxyguanosine), EC 2.4.2.1, 2.4.2.4
   Deoxyguanosine + phosphate <-> 2-Deoxy-D-ribose 1-phosphate + Guanine  (cytosol)
   Genes: AMCSP10_RS06090 or AMCSP10_RS06110

4. Purine-Nucleoside Phosphorylase (Deoxyinosine), EC 2.4.2.1, 2.4.2.4
   Deoxyinosine + phosphate <-> 2-Deoxy-D-ribose 1-phosphate + Hypoxanthine  (cytosol)
   Genes: AMCSP10_RS06110 or AMCSP10_RS06090

5. Purine-Nucleoside Phosphorylase (Inosine), EC 2.4.2.1, 2.4.2.15
   Inosine + phosphate <-> Hypoxanthine + alpha-D-Ribose 1-phosphate  (cytosol)
   Genes: AMCSP10_RS06090 or AMCSP10_RS06110

6. Purine-Nucleoside Phosphorylase (Guanosine), EC 2.4.2.1, 2.4.2.15
   Guanosine + phosphate <-> Guanine + alpha-D-Ribose 1-phosphate  (cytosol)
   Genes: AMCSP10_RS06110 or AMCSP10_RS06090

7. xanthine phosphoribosyltransferase, EC 2.4.2.22, 2.4.2.8
   5-Phospho-alpha-D-ribose 1-diphosphate + Xanthine -> Diphosphate + Xanthosine 5-phosphate  (cytosol)
   Genes: AMCSP10_RS13235 or AMCSP10_RS11110